NL_bin_38_pep (JianfengLiu1/Biohydrogen_GEMs_iMeta): genome-scale metabolic model of an organism or community that the file does not name
File NL_bin_38_pep.xml in the GitHub repository JianfengLiu1/Biohydrogen_GEMs_iMeta.

The model has 1110 reactions, 744 metabolites and 435 genes. Metabolites by compartment: cytosol 529, extracellular space 165, periplasm 50.
The model file names no subsystems; reactions are grouped by the subsystem or pathway that their identifiers have in BiGG, VMH, KEGG or MetaCyc, so a group may be only a fragment of its pathway.

Subsystems (reactions, genes):
- Exchange and demand reactions: 166, 0
- Transport: 106, 84
- Nucleotide Salvage Pathway: 73, 38
- Cofactor and Prosthetic Group Biosynthesis: 63, 21
- Alternate Carbon Metabolism: 60, 48
- Transport, Inner Membrane: 40, 42
- Nucleotide Metabolism: 33, 8
- Amino Acid Metabolism: 29, 4
- Transport, extracellular: 24, 12
- Purine and Pyrimidine Biosynthesis: 24, 20
- Transport, Outer Membrane Porin: 22, 0
- Inorganic Ion Transport and Metabolism: 22, 11
- Tyrosine, Tryptophan, and Phenylalanine Metabolism: 18, 11
- Pyrimidine metabolism: 18, 4
- Glycolysis / Gluconeogenesis: 18, 22
- Arginine and proline metabolism: 17, 12
- Reactions with no subsystem: 15, 6
- Valine, leucine, and isoleucine metabolism: 15, 11
- Cell Envelope Biosynthesis: 14, 8
- Pentose phosphate pathway: 14, 16
- Murein Recycling: 13, 6
- Methionine Metabolism: 12, 6
- Histidine metabolism: 12, 9
- Butanoate metabolism: 11, 8
- Threonine and Lysine Metabolism: 11, 10
- Cofactor and Prosthetic Group Metabolism: 11, 5
- ATP-driven transport: 10, 12
- Glycine and Serine Metabolism: 10, 12
- Oxidative Phosphorylation: 9, 9
- Pyruvate metabolism: 8, 12
- Citric Acid Cycle: 8, 6
- Amino acids and related molecules: 8, 6
- Folate Metabolism: 7, 9
- Mannan Metabolism: 7, 1
- Cysteine Metabolism: 6, 6
- Purine metabolism: 6, 3
- Metabolite Repair: 6, 1
- D-Arginine and D-ornithine metabolism: 5, 4
- Fructose and mannose metabolism: 5, 4
- Murein Biosynthesis: 5, 3
- Alanine and Aspartate Metabolism: 5, 6
- Aromatic Compound degradation: 5, 0
- Secondary transporters: 5, 2
- Galactose metabolism: 5, 5
- NAD Metabolism: 5, 5
- Xylan Metabolism: 5, 3
- Anaplerotic Reactions: 5, 4
- Central Metabolism: 4, 2
- Lysine biosynthesis: 4, 2
- Starch and sucrose metabolism: 4, 5
- Carbohydrates and related molecules: 4, 3
- Transport, Outer Membrane: 3, 0
- TCA cycle: 3, 3
- Nitrogen metabolism: 3, 1
- Oxidoreduction of electron transfer metabolites: 3, 4
- Glutamate metabolism: 3, 3
- Alternate Carbon: 2, 1
- Vitamins and Cofactor Biosynthesis: 2, 0
- Methylglyoxal Metabolism: 2, 3
- Aminosugars metabolism: 2, 0
- Energy Production and Conversion: 2, 1
- Nucleotides and nucleic acids: 2, 2
- Nucleotides: 2, 1
- Purine metabolism (De novo): 2, 2
- Stickland Reaction: 2, 1
- ROS Detoxification: 2, 2
- Iron uptake and metabolism: 2, 0
- Alternate Carbon and Nitrogen source, Amines and Polyamines Metabolism: 2, 1
- Polyprenyl Metabolism: 2, 1
- One carbon pool by folate: 2, 3
- Glycerophospholipid metabolism: 2, 2
- Glycine, serine and threonine metabolism: 2, 5
- Glucan Metabolism: 2, 2
- Amino acid metabolism: Valine, Leucine and Isoleucine biosynthesis: 2, 1
- Channel-type facilitator: 2, 5
- Redox Metabolism: 2, 1
- Biomass and maintenance functions: 2, 3
- Inorganic polyphosphates metabolism: 2, 1
- Folate biosynthesis: 2, 0
- Membrane Lipid Metabolism: 1, 6
- Riboflavin metabolism: 1, 1
- Alternate Carbon, Butanediol Metabolism: 1, 2
- IMP Biosynthesis: 1, 1
- Glycerolipid metabolism: 1, 1
- Cellulose Metabolism: 1, 1
- Heavy Metal Tolerance: 1, 1
- Alternate Carbon and Nitrogen source, D Amino acids Metabolism: 1, 0
- Energy Metabolism: 1, 1
- Fatty Acid Metabolism: 1, 0
- Sulfur metabolism: 1, 0
- Glutathione metabolism: 1, 1
- Carbohydrate Metabolism: 1, 1
- Transport, solvent extrusion: 1, 0
- Lipids: 1, 4
- Laminarine Metabolism: 1, 2
- Terpenoid backbone biosynthesis: 1, 1
- Cysteine and methionine metabolism: 1, 1
- Other: 1, 0
- Valine, leucine and isoleucine degradation: 1, 1
- Gluconeogenesis: 1, 0
- Propanoate metabolism: 1, 1
- Sulfur Cysteine and methionine metabolism: 1, 0
- Transport of unknown mechanism: 1, 0
- Thiamine metabolism: 1, 0
- Tryptophan metabolism: 1, 1
- PEP-dependent transporter: 1, 0
- Aminosugar metabolism: 1, 0
- Amino sugar and nucleotide sugar metabolism: 1, 1
- Phenylalanine, tyrosine and tryptophan biosynthesis: 1, 0
- CoA Biosynthesis: 1, 0
- Citrate cycle (TCA cycle): 1, 0
- Wood Ljungadhl Pathway: 1, 0
- Cofactor and Prosthetic Group Biosynthesis, Pantothenate and CoA Biosynthesis: 1, 0
- Cofactor and Prosthetic Group Biosynthesis, Thiamine Metabolism: 1, 0
- Intracellular demand: 1, 0
- Nicotinate and nicotinamide metabolism: 1, 0

Biomass reaction Biomass reaction: 0.000223 10-Formyltetrahydrofolate + 0.513689 L-Alanine + 0.000223 S-Adenosyl-L-methionine + 0.295792 L-Arginine + 0.241055 L-Asparagine + 0.241055 L-Aspartate + 54.1248 ATP + 0.005205 Calcium + 0.005205 Chloride + 0.000576 Coenzyme A + 0.0001 Co2+ + 0.133508 CTP + 0.000709 Copper + 0.09158 L-Cysteine + 0.026166 DATP + 0.027017 DCTP + 0.027017 DGTP + 0.026166 DTTP + 0.000223 Flavin adenine dinucleotide oxidized + 0.006715 Fe2+ + 0.007808 Iron (Fe3+) + 0.26316 L-Glutamine + 0.26316 L-Glutamate + 0.612638 Glycine + 0.215096 GTP + 48.6015 H2O + 0.094738 L-Histidine + 0.290529 L-Isoleucine + 0.195193 Potassium + 0.450531 L-Leucine + 0.343161 L-Lysine + 0.153686 L-Methionine + 0.008675 Magnesium + 0.000223 5,10-Methylenetetrahydrofolate + 0.000691 Manganese + 0.0001 Menaquinol 8 + 0.001831 Nicotinamide adenine dinucleotide + 0.000447 Nicotinamide adenine dinucleotide phosphate + 0.185265 L-Phenylalanine + 0.221055 L-Proline + 0.000223 Pyridoxal 5'-phosphate + 0.000223 Riboflavin C17H20N4O6 + 0.215792 L-Serine + 0.004338 Sulfate + 0.000223 5,6,7,8-Tetrahydrofolate + 0.000223 Thiamine diphosphate + 0.253687 L-Threonine + 0.056843 L-Tryptophan + 0.137896 L-Tyrosine + 0.1 Undecaprenyl-diphospho-N-acetylmuramoyl-(N-acetylglucosamine)-L-ala-D-glu-meso-2,6-diaminopimeloyl-D-ala-D-ala + 0.144104 UTP + 0.423162 L-Valine + 0.000341 Zinc => 53.95 ADP + 53.95 H+ + 53.9457 Phosphate + 0.773903 Diphosphate